Butanoate metabolism in an organism or community that the file does not name
Subsystem of CH8-bin.22 (IdunBurgos/Enrichment_cultures_GEM_analysis), a genome-scale metabolic model of an organism or community that the file does not name. It holds 5 reactions and 1 gene.
The model file names no subsystems; reactions are grouped by the subsystem or pathway that their identifiers have in BiGG, VMH, KEGG or MetaCyc, so a group may be only a fragment of its pathway.

reaction | equation | compartment | EC | gene rule | PMID
HCO3E: HCO3 equilibration reaction | CO2 + H2O <-> H+ + Bicarbonate | cytosol | 4.2.1.1 | none (spontaneous) | -
ACTD: Acetoin dehydrogenase | R Acetoin + NAD+ -> Diacetyl + H+ + NADH | cytosol | 1.1.1.303 | - | -
ACTD_1 | Diacetyl + NADH + H+ -> R Acetoin + NAD+ | cytosol | - | gene298 | -
ARSR | R Acetoin <-> S-acetoin | cytosol | - | - | -
SAOR | Diacetyl + NADH + H+ -> S-acetoin + NAD+ | cytosol | - | gene298 | -